De Novo Triacylglycerol Biosynthesis TG(24:0/22:4(7Z,10Z,13Z,16Z)/20:1(11Z)) (SMP0020476, PW021351)

Organism: Homo sapiens
Category: Metabolic

Summary:
A triglyceride (TG, triacylglycerol, TAG, or triacylglyceride) is an ester derived from glycerol and three fatty acids. Triglycerides are the main constituents of body fat in humans and other animals, as well as vegetable fat. They are also present in the blood to enable the bidirectional transference of adipose fat and blood glucose from the liver, and are a major component of human skin oils. (Wikipedia) De novo biosynthesis of triglycerides is also known as the phosphatidic acid pathway, and it is mainly associated with the liver and adipose tissue. All membrane-localized enzymes are coloured dark green in the image. First, dihydroxyacetone phosphate (or glycerone phosphate) from glycolysis is used by the cytosolic enzyme glycerol-3-phosphate dehydrogenase [NAD(+)] to synthesize sn-glycerol 3-phosphate. Second, the mitochondrial outer membrane enzyme glycerol-3-phosphate acyltransferase esterifies an acyl-group to the sn-1 position of sn-glycerol 3-phosphate to form 1-acyl-sn-glycerol 3-phosphate (lysophosphatidic acid or LPA). The next three steps are localized to the endoplasmic reticulum membrane. The enzyme 1-acyl-sn-glycerol-3-phosphate acyltransferase converts LPA into phosphatidic acid (1,2-diacyl-sn-glycerol 3-phosphate) by esterifying an acyl-group to the sn-2 position of the glycerol backbone. Next, magnesium-dependent phosphatidate phosphatase catalyzes the conversion of phosphatidic acid into diacylglycerol. Last, the enzyme diacylglycerol O-acyltransferase synthesizes triacylglycerol from diacylglycerol and a fatty acyl-CoA.

Reactions and transport:
1. NADH + Dihydroxyacetone phosphate + Hydrogen Ion => NAD + Glycerol 3-phosphate; catalyst: Glycerol-3-phosphate dehydrogenase [NAD(+)], cytoplasmic (GPD1)
2. Tetracosanoyl-CoA + Glycerol 3-phosphate => Coenzyme A + LPA(24:0/0:0); catalyst: Glycerol-3-phosphate acyltransferase 1, mitochondrial (GPAM)
3. LPA(24:0/0:0) + Adrenoyl-CoA => Coenzyme A + PA(24:0/22:4(7Z,10Z,13Z,16Z)); catalyst: 1-acyl-sn-glycerol-3-phosphate acyltransferase alpha (AGPAT1)
4. Water + PA(24:0/22:4(7Z,10Z,13Z,16Z)) => DG(24:0/22:4(7Z,10Z,13Z,16Z)/0:0) + Phosphate; catalyst: Phosphatidate phosphatase LPIN1 (LPIN1)
5. Gondoyl-CoA + DG(24:0/22:4(7Z,10Z,13Z,16Z)/0:0) => Coenzyme A + TG(24:0/22:4(7Z,10Z,13Z,16Z)/20:1(11Z)); catalyst: Diacylglycerol O-acyltransferase 1 (DGAT1)

Linked pathways:
Glycolysis via Dihydroxyacetone phosphate

Proteins:
Glycerol-3-phosphate acyltransferase 1, mitochondrial (GPAM, Q9HCL2); Glycerol-3-phosphate dehydrogenase [NAD(+)], cytoplasmic (GPD1, P21695); 1-acyl-sn-glycerol-3-phosphate acyltransferase alpha (AGPAT1, Q99943); Diacylglycerol O-acyltransferase 1 (DGAT1, O75907); Phosphatidate phosphatase LPIN1 (LPIN1, Q14693)

Metabolites:
Adrenoyl-CoA; Coenzyme A; DG(24:0/22:4(7Z,10Z,13Z,16Z)/0:0); Dihydroxyacetone phosphate; Glycerol 3-phosphate; Gondoyl-CoA; Hydrogen Ion; LPA(24:0/0:0); NAD; NADH; PA(24:0/22:4(7Z,10Z,13Z,16Z)); Phosphate; TG(24:0/22:4(7Z,10Z,13Z,16Z)/20:1(11Z)); Tetracosanoyl-CoA; Water

References:
PMID 18238778, PMID 21873652, PMID 16214399, PMID 8944226, PMID 24549054, PMID 7772607, PMID 14702039, PMID 17974005